reduced_model_S5 (LewisLabUCSD/iCHO3K): N-GLYCAN METABOLISM
Organism: an organism or community that the file does not name
30 reactions and 30 genes.

1. UDP-GlcNAc:betaGal beta-1,3-N-acetylglucosaminyltransferase 3, Golgi apparatus
   udpgalactose + d-galactosyl-n-acylsphingosine -> H+ + udp c9h11n2o12p2 + digalactosylceramide  (Golgi apparatus)
   Genes: A4galt

2. alpha-fucosidase, lysosomal
   h2o + pa6 -> l-fucose + de-fuc form of pa6  (lysosome)
   Genes: Fuca1

3. glycosylasparaginase, lysosomal
   h2o + de-fuc form of pa6 -> de-fuc form of pa6 (w/o peptide linkage) + protein-linked asparagine residue (n-glycosylation site)  (lysosome)
   Genes: Aga

4. endo-beta-N-acetylglucosaminidase, lysosomal
   h2o + de-fuc form of pa6 (w/o peptide linkage) -> n-acetyl-d-glucosamine + de-fuc, reducing glcnac removed form of pa6 (w/o peptide linkage)  (lysosome)

5. sialidase, lysosomal
   2 h2o + de-fuc, reducing glcnac removed form of pa6 (w/o peptide linkage) -> de-fuc, reducing glcnac removed, de-sia form of pa6 (w/o peptide linkage) + 2 n-acetylneuraminate  (lysosome)
   Genes: Galns and Glb1 and Neu1 and Ctsa

6. beta-galactosidase, lysosomal
   2 h2o + de-fuc, reducing glcnac removed, de-sia form of pa6 (w/o peptide linkage) -> de-fuc, reducing glcnac removed, de-sia, de-gal form of pa6 (w/o peptide linkage) + 2 d-galactose  (lysosome)
   Genes: (Galns and Glb1 and Ctsa) or (Glb1 and Ctsa)

7. beta-N-acetylhexosaminidase, lysosomal
   2 h2o + de-fuc, reducing glcnac removed, de-sia, de-gal form of pa6 (w/o peptide linkage) -> 2 n-acetyl-d-glucosamine + (alpha-d-mannosyl)2-beta-d-mannosyl-n-acetylglucosamine  (lysosome)
   Genes: LOC100756663 or LOC100756951 or LOC100766960 or Hexa or Hexd

8. alpha-mannosidase, lysosomal
   2 h2o + (alpha-d-mannosyl)2-beta-d-mannosyl-n-acetylglucosamine -> 2 d-mannose + beta-1,4-mannose-n-acetylglucosamine  (lysosome)
   Genes: Man2b1 or Man2b2

9. beta-mannosidase, lysosomal
   h2o + beta-1,4-mannose-n-acetylglucosamine -> n-acetyl-d-glucosamine + d-mannose  (lysosome)
   Genes: Manba or LOC103159932

10. Glycolipid 1,6-alpha-D-mannosyltransferase (CHO)
   gdp-d-mannose + alpha-d-mannosyl-beta-d-mannosyl-diacylchitobiosyldiphosphodolichol -> H+ + gdp c10h12n5o11p2 + (alpha-d-mannosyl)2-beta-d-mannosyl-diacetylchitobiosyldiphosphodolichol  (cytosol)

11. Glycolipid 1,2-alpha-D-mannosyltransferase
   gdp-d-mannose + (alpha-d-mannosyl)2-beta-d-mannosyl-diacetylchitobiosyldiphosphodolichol -> H+ + gdp c10h12n5o11p2 + (alpha-d-mannosyl)3-beta-d-mannosyl-diacetylchitodiphosphodolichol  (cytosol)
   Genes: Alg11 or LOC100765573

12. Glycolipid 1,2-alpha-D-mannosyltransferase
   gdp-d-mannose + (alpha-d-mannosyl)3-beta-d-mannosyl-diacetylchitodiphosphodolichol -> H+ + gdp c10h12n5o11p2 + (alpha-d-mannosyl)4-beta-d-mannosyl-diacetylchitobiosyldiphosphodolichol  (cytosol)
   Genes: Alg11 or LOC100765573

13. GAUGE-R06128
   gdp-d-mannose + (glcnac)2 (man)4 (pp-dol)1 <-> gdp c10h12n5o11p2 + (alpha-d-mannosyl)4-beta-d-mannosyl-diacetylchitobiosyldiphosphodolichol  (cytosol)

14. glycosylasparaginase, lysosomal
   h2o + n-acetyl-beta-d-glucosaminyl-1,2-alpha-d-mannosyl-1,3-(n-acetyl-beta-d-glucosaminyl-1,2-alpha-d-mannosyl-1,6)-(n-acetyl-beta-d-glucosaminyl-1,4)-beta-d-mannosyl-1,4-n-acetyl-beta-d-glucosaminyl-r -> n2m2nmasn (w/o peptide linkage) + protein-linked asparagine residue (n-glycosylation site)  (lysosome)
   Genes: Aga

15. endo-beta-N-acetylglucosaminidase, lysosomal
   h2o + n2m2nmasn (w/o peptide linkage) -> n-acetyl-d-glucosamine + reducing glcnac removed form of n2m2nmasn (w/o peptide)  (lysosome)

16. beta-N-acetylhexosaminidase, lysosomal
   3 h2o + reducing glcnac removed form of n2m2nmasn (w/o peptide) -> 3 n-acetyl-d-glucosamine + (alpha-d-mannosyl)2-beta-d-mannosyl-n-acetylglucosamine  (lysosome)
   Genes: LOC100756663 or LOC100756951 or LOC100766960 or Hexa or Hexd

17. GAUGE-R06238
   gdp-d-mannose + alpha-d-mannosyl-beta-d-mannosyl-diacylchitobiosyldiphosphodolichol <-> gdp c10h12n5o11p2 + (glcnac)2 (man)3 (pp-dol)1  (cytosol)
   Genes: Alg2

18. GDP-Man:Man3GlcNAc2-PP-dolichol alpha-1,2-mannosyltransferase (EC 2.4.1.131)
   2 gdp-d-mannose + (glcnac)2 (man)3 (pp-dol)1 <-> 2 H+ + 2 gdp c10h12n5o11p2 + (glcnac)2 (man)4 (pp-dol)1  (cytosol)
   Genes: LOC100765573 or Alg11

19. Mannosyl (Alpha-1,6-)-Glycoprotein Beta-1,6-N-Acetyl-Glucosaminyltransferase
   udp-n-acetyl-d-glucosamine + nmser -> udp c9h11n2o12p2 + n2mser  (Golgi apparatus)
   Genes: Mgat5b

20. CMP-N-acetylneuraminate:beta-D-galactosyl-(1->4)-N-acetyl-beta-D-glucosamine alpha-(2->6)-N-acetylneuraminyltransferase
   cmp-n-acetylneuraminate + galactosyl, n-acetylglucosaminyl, fucosyl-polypeptide -> cmp c9h12n3o8p + n-acetylneuraminate, galactosyl, n-acetylglucosaminyl, fucosyl-polypeptide  (Golgi apparatus)
   Genes: St6gal1 or St6gal2

21. Dolichyl beta-D-glucosyl phosphate flippase (CHO)
   dolichyl beta-d-glucosyl phosphate [cytosol] -> dolichyl beta-d-glucosyl phosphate [endoplasmic reticulum]

22. Dolichyl-beta-D-glucosyl-phosphate dolichylphosphohydrolase (CHO)
   h2o + dolichyl beta-d-glucosyl phosphate -> H+ + d-glucose + dolichyl phosphate(2-)  (endoplasmic reticulum)

23. dolichol phosphate flippase (CHO)
   dolichyl phosphate(2-) [endoplasmic reticulum] -> dolichyl phosphate(2-) [cytosol]

24. Dolichyl-phosphate D-mannosyltransferase (CHO)
   gdp-d-mannose + dolichyl phosphate(2-) -> gdp c10h12n5o11p2 + dolichyl phosphate d-mannose  (cytosol)
   Genes: Dpm3 and Dpm2 and Dpm1

25. dolichol-phosphate mannose flippase (CHO)
   dolichyl phosphate d-mannose [cytosol] -> dolichyl phosphate d-mannose [endoplasmic reticulum]

26. UDPglucose:dolichyl-phosphate beta-D-glucosyltransferase (CHO), EC 2.4.1.117
   dolichyl phosphate(2-) + udpglucose -> udp c9h11n2o12p2 + dolichyl beta-d-glucosyl phosphate  (cytosol)
   Genes: Alg5

27. decaprenyl-diphosphate synthase, EC 2.5.1.91
   7 isopentenyl diphosphate + farnesyl diphosphate -> 7 diphosphate + all trans decaprenyl diphosphate  (cytosol)
   Genes: Pdss1 and Pdss2

28. farnesyltranstransferase (trans,trans,cis-geranylgeranyl diphosphate-generating), EC 2.5.1.-
   isopentenyl diphosphate + farnesyl diphosphate -> diphosphate + trans,trans,cis-geranylgeranyl diphosphate  (cytosol)
   Genes: Ggps1

29. (2E, 6E)-Farnesyl Diphosphate Synthase
   diphosphate + trans,trans,cis-geranylgeranyl diphosphate <-> dimethylallyl diphosphate + farnesyl diphosphate  (cytosol)
   Genes: Ggps1 or Fdps

30. GAUGE-R01658
   dimethylallyl diphosphate [cytosol] + isopentenyl diphosphate [cytosol] <-> diphosphate [mitochondrion] + geranyl diphosphate [cytosol]
   Genes: Fdps or Ggps1